Pathway: DNA replication - Corynebacterium glutamicum B253
KEGG pathway cgx03030
Organism: Corynebacterium glutamicum B253 (Prokaryotes > Bacteria > Actinomycetota > Corynebacterium)
Projected from a reference pathway through KEGG orthologs, so not all of it need apply to this organism.
Class: Genetic Information Processing > Replication and repair

A complex network of interacting proteins and enzymes is required for DNA replication. Generally, DNA replication follows a multistep enzymatic pathway. At the DNA replication fork, a DNA helicase (DnaB or MCM complex) precedes the DNA synthetic machinery and unwinds the duplex parental DNA in cooperation with the SSB or RPA. On the leading strand, replication occurs continuously in a 5 to 3 direction, whereas on the lagging strand, DNA replication occurs discontinuously by synthesis and joining of short Okazaki fragments. In prokaryotes, the leading strand replication apparatus consists of a DNA polymerase (pol III core), a sliding clamp (beta), and a clamp loader (gamma delta complex). The DNA primase (DnaG) is needed to form RNA primers. Normally, during replication of the lagging-strand DNA template, an RNA primer is removed either by an RNase H or by the 5 to 3 exonuclease activity of DNA pol I, and the DNA ligase joins the Okazaki fragments. In eukaryotes, three DNA polymerases (alpha, delta, and epsilon) have been identified. DNA primase forms a permanent complex with DNA polymerase alpha. PCNA and RFC function as a clamp and a clamp loader. FEN 1 and RNase H1 remove the RNA from the Okazaki fragments and DNA ligase I joins the DNA.

Genes:
  SB89_01340: DNA polymerase III subunit epsilon [K02342; EC 2.7.7.7]
  SB89_09685: DNA polymerase III subunit epsilon [K02342; EC 2.7.7.7]
  SB89_06675: DNA polymerase III subunit epsilon [K02342; EC 2.7.7.7]
  SB89_07025: DNA polymerase III subunit epsilon [K02342; EC 2.7.7.7]
  SB89_06460: DNA polymerase III subunit epsilon [K02342; EC 2.7.7.7]
  SB89_09745: DNA polymerase III subunit alpha [K02337; EC 2.7.7.7]
  SB89_01300: DNA polymerase III subunit gamma/tau [K02343; EC 2.7.7.7]
  SB89_01685: DNA polymerase III subunit delta' [K02341; EC 2.7.7.7]
  SB89_10890: hypothetical protein [K02340; EC 2.7.7.7]
  SB89_00010: DNA polymerase III subunit beta [K02338; EC 2.7.7.7]
  SB89_14285: helicase DnaB [K02314; EC 5.6.2.3]
  SB89_10495: DNA primase [K02316; EC 2.7.7.101]
  SB89_11405: single-stranded DNA-binding protein [K03111]
  SB89_14295: single-stranded DNA-binding protein [K03111]
  SB89_10265: acid phosphatase [K22316; EC 3.1.26.4, 3.1.3.73]
  SB89_09290: ribonuclease HII [K03470; EC 3.1.26.4]
  SB89_06990: DNA polymerase I [K02335; EC 2.7.7.7]
  SB89_06465: DNA ligase [K01972; EC 6.5.1.2]
